Marinobacter-adhaerens-HP15-M9 (27410/course-materials): Valine, leucine and isoleucine degradation
Organism: Marinobacter adhaerens HP15
7 reactions and 9 genes.
The model file names no subsystems; reactions are grouped by the subsystem or pathway that their identifiers have in BiGG, VMH, KEGG or MetaCyc, so a group may be only a fragment of its pathway.

1. 3-hydroxyacyl-CoA dehydratase (3-hydroxyisobutyryl-CoA) (mitochondria) (ECOAH12), EC 4.2.1.17
   H2O + 2-Methylprop-2-enoyl-CoA → (S)-3-Hydroxyisobutyryl-CoA  (cytosol)

2. 2 Methylprop 2 enoyl CoA  2 Methylbut 2 enoyl CoA (ECOAH9ir), EC 4.2.1.17
   H2O + Trans-2-Methylbut-2-enoyl-CoA ⇌ (S)-3-Hydroxy-2-methylbutyryl-CoA  (cytosol)
   Genes: KQ249_RS04180 or KQ249_RS08675

3. 3 hydroxyacyl CoA dehydrogenase  2 Methylacetoacetyl CoA (HACD9), EC 1.1.1.35
   Nicotinamide adenine dinucleotide + (S)-3-Hydroxy-2-methylbutyryl-CoA ⇌ H+ + Nicotinamide adenine dinucleotide - reduced + 2-Methyl-3-acetoacetyl-CoA  (cytosol)

4. 2-Methylacetyl-CoA thiolase (MACCOAT), EC 2.3.1.9
   Coenzyme A + 2-Methyl-3-acetoacetyl-CoA → Acetyl-CoA + Propanoyl-CoA  (cytosol)
   Genes: KQ249_RS04370 or KQ249_RS04145

5. 2-oxoisovalerate dehydrogenase (acylating; 4-methyl-2-oxopentaoate) (OIVD1r), EC 1.2.1.25
   4-Methyl-2-oxopentanoate + Coenzyme A + Nicotinamide adenine dinucleotide → CO2 + Nicotinamide adenine dinucleotide - reduced + Isovaleryl-CoA  (cytosol)
   Genes: KQ249_RS02535 or (KQ249_RS04435 and KQ249_RS04445 and lpdA and KQ249_RS04440)

6. 2-oxoisovalerate dehydrogenase (acylating; 3-methyl-2-oxobutanoate) (OIVD2), EC 1.2.1.25
   3-Methyl-2-oxobutanoate + Coenzyme A + Nicotinamide adenine dinucleotide → CO2 + Nicotinamide adenine dinucleotide - reduced + Isobutyryl-CoA  (cytosol)
   Genes: KQ249_RS02535 or (KQ249_RS04435 and KQ249_RS04445 and lpdA and KQ249_RS04440)

7. 2-oxoisovalerate dehydrogenase (acylating; 3-methyl-2-oxopentanoate) (OIVD3), EC 1.2.1.25
   (S)-3-Methyl-2-oxopentanoate + Coenzyme A + Nicotinamide adenine dinucleotide → CO2 + Nicotinamide adenine dinucleotide - reduced + 2-Methylbutanoyl-CoA  (cytosol)
   Genes: KQ249_RS02535 or (KQ249_RS04435 and KQ249_RS04445 and lpdA and KQ249_RS04440)

Genes: KQ249_RS04180, KQ249_RS08675, KQ249_RS04370, KQ249_RS04145, KQ249_RS02535, KQ249_RS04435, KQ249_RS04445, lpdA, KQ249_RS04440